# Homologous recombination - Variovorax sp. PAMC28562
KEGG pathway vax03440
Organism: Variovorax sp. PAMC28562 (Prokaryotes > Bacteria > Betaproteobacteria > Variovorax)
Derived from the reference map by orthology, which does not show that the pathway is active here.
Class: Genetic Information Processing > Replication and repair

Homologous recombination (HR) is essential for the accurate repair of DNA double-strand breaks (DSBs), potentially lethal lesions. HR takes place in the late S-G2 phase of the cell cycle and involves the generation of a single-stranded region of DNA, followed by strand invasion, formation of a Holliday junction, DNA synthesis using the intact strand as a template, branch migration and resolution. It is investigated that RecA/Rad51 family proteins play a central role. The breast cancer susceptibility protein Brca2 and the RecQ helicase BLM (Bloom syndrome mutated) are tumor suppressors that maintain genome integrity, at least in part, through HR.

## Genes
  recJ (H7F36_00665): (GenBank) single-stranded-DNA-specific exonuclease RecJ [K07462; EC 3.1.-.-]
  ssb (H7F36_04055): (GenBank) single-stranded DNA-binding protein [K03111]
  recO (H7F36_21750): (GenBank) DNA repair protein RecO [K03584]
  recR (H7F36_15705): (GenBank) recombination protein RecR [K06187]
  recA (H7F36_05035): (GenBank) recombinase RecA [K03553]
  polA (H7F36_11850): (GenBank) DNA polymerase I [K02335; EC 2.7.7.7]
  ruvA (H7F36_02110): (GenBank) Holliday junction branch migration protein RuvA [K03550]
  ruvB (H7F36_02105): (GenBank) Holliday junction branch migration DNA helicase RuvB [K03551; EC 5.6.2.4]
  ruvC (H7F36_09100): (GenBank) crossover junction endodeoxyribonuclease RuvC [K01159; EC 3.1.21.10]
  H7F36_04685: ATP-dependent DNA helicase [K03655; EC 5.6.2.4]
  recG (H7F36_07585): (GenBank) ATP-dependent DNA helicase RecG [K03655; EC 5.6.2.4]
  dnaE (H7F36_19815): (GenBank) DNA polymerase III subunit alpha [K02337; EC 2.7.7.7]
  H7F36_05570: DNA polymerase III subunit beta [K02338; EC 2.7.7.7]
  dnaX (H7F36_15695): (GenBank) DNA polymerase III subunit gamma/tau [K02343; EC 2.7.7.7]
  H7F36_03875: DNA polymerase III subunit delta [K02340; EC 2.7.7.7]
  H7F36_16980: DNA polymerase III subunit delta' [K02341; EC 2.7.7.7]
  dnaQ (H7F36_20395): (GenBank) DNA polymerase III subunit epsilon [K02342; EC 2.7.7.7]
  H7F36_18080: DNA polymerase III subunit chi [K02339; EC 2.7.7.7]
  priA (H7F36_02670): (GenBank) primosomal protein N' [K04066; EC 5.6.2.4]
  priB (H7F36_21005): (GenBank) primosomal replication protein N [K02686]
